AGORA2 Escherichia coli O104 H4 str 2009EL 2071: Tetrahydrobiopterin metabolism
Organism: Escherichia coli O104 H4 str 2009EL 2071
3 reactions and 2 genes.

1. 6, 7-Dihydropteridine Reductase, EC 1.5.1.34
   6,7-dihydrobiopterin + proton + Nicotinamide adenine dinucleotide - reduced → Nicotinamide adenine dinucleotide + 5,6,7,8-tetrahydrobiopterin  (cytosol)
   Genes: O3O_RS19895

2. GTP Cyclohydrolase I, EC 3.5.4.16
   GTP + Water → 7,8-dihydroneopterin 3-triphosphate(4-) + Formate + proton  (cytosol)
   Genes: 1133853.3.1805_1.peg

3. NADPH:6, 7-Dihydropteridine Oxidoreductase Ec:1.5.1.34
   6,7-dihydrobiopterin + proton + Nicotinamide adenine dinucleotide phosphate - reduced → Nicotinamide adenine dinucleotide phosphate + 5,6,7,8-tetrahydrobiopterin  (cytosol)
   Genes: O3O_RS19895